JX_bin_9_pep (JianfengLiu1/Biohydrogen_GEMs_iMeta): Cofactor and Prosthetic Group Metabolism
Organism: an organism or community that the file does not name
9 reactions and 6 genes.
The model file names no subsystems; reactions are grouped by the subsystem or pathway that their identifiers have in BiGG, VMH, KEGG or MetaCyc, so a group may be only a fragment of its pathway.

1. Lipoate-ATP adenylate transferase (LIPATPT_2)
   ATP + H+ + Lipoate => Lipoyl-AMP + Diphosphate  (cytosol)
   Genes: JX_bin_9_GM000833

2. Staphyloferrin A Mediated Iron Acquisition (SMIA1)
   Fe2+ + Staphyloferrin A <=> Iron bound extracellular staphyloferrin A  (extracellular space)
   Genes: JX_bin_9_GM000828

3. Staphyloferrin B Mediated Iron Acquisition (SMIB1)
   Fe2+ + Staphyloferrin B <=> Iron bound extracellular staphyloferrin B  (extracellular space)
   Genes: JX_bin_9_GM000828

4. Hydrogen peroxide reductase (thioredoxin) (THIORDXi), EC 1.11.1.15, 1.11.1.16
   Hydrogen peroxide + Reduced thioredoxin => 2 H2O + Oxidized thioredoxin  (cytosol)
   Genes: JX_bin_9_GM000440 or JX_bin_9_GM000662
   MetaNetX MNXR104815

5. Thiazole phosphate synthesis (THZPSN_1)
   ATP + L-Cysteine + 1-deoxy-D-xylulose 5-phosphate + L-Tyrosine => 4-Hydroxy-benzyl alcohol + 4-Methyl-5-(2-phosphoethyl)-thiazole + L-Alanine + AMP + CO2 + H2O + Diphosphate  (cytosol)

6. O-succinylbenzoate-CoA ligase (SUCBZL_1)
   ATP + CoA + H+ + O-Succinylbenzoate => AMP + Diphosphate + O-Succinylbenzoyl-CoA  (cytosol)

7. Glycine-cleavage complex (GCCa_1)
   GcvH N6-(lipoyl)lysine + Glycine + H+ => CO2 + S-Aminomethyldihydrolipoylprotein (gcvH)  (cytosol)
   Genes: JX_bin_9_GM000835

8. Glycine cleavage complex (GCCb_1)
   S-Aminomethyldihydrolipoylprotein (gcvH) + 5,6,7,8-Tetrahydrofolate => Dihydrolipolprotein (gcvH) + 5,10-Methylenetetrahydrofolate + Ammonium  (cytosol)
   Genes: JX_bin_9_GM000835

9. Glycine-cleavage complex (GCCc_1)
   Dihydrolipolprotein (gcvH) + NAD+ <=> GcvH N6-(lipoyl)lysine + H+ + NADH  (cytosol)
   Genes: JX_bin_9_GM000835 and JX_bin_9_GM000838

Genes: JX_bin_9_GM000835, JX_bin_9_GM000838, JX_bin_9_GM000833, JX_bin_9_GM000828, JX_bin_9_GM000440, JX_bin_9_GM000662